Pathway: Metabolic pathways - Ectopseudomonas mendocina NK-01 (part 9 of 9)
KEGG pathway pmk01100
Organism: Ectopseudomonas mendocina NK-01 (Prokaryotes > Bacteria > other Gammaproteobacteria > Ectopseudomonas)
Derived from the reference map by orthology, which does not show that the pathway is active here.

Further reactions
- R-S-Cysteinylglycine <=> S-Substituted L-cysteine. R-S-Cysteinylglycine + H2O <=> S-Substituted L-cysteine + Glycine (R04951, EC 3.4.11.1, 3.4.11.2). Catalysed by leucyl aminopeptidase: MDS_3792; aminopeptidase N: MDS_3219.
- Glutathione disulfide <=> Glutathione. 2 Glutathione + NADP+ <=> Glutathione disulfide + NADPH + H+ (R00115, EC 1.8.1.7). Catalysed by glutathione reductase (NADPH): MDS_2420.
- Glutathione disulfide <=> Glutathione. Hydrogen peroxide + 2 Glutathione <=> Glutathione disulfide + 2 H2O (R00274, EC 1.11.1.9). Catalysed by glutathione peroxidase: MDS_2989, MDS_3100, MDS_3944.
- L-Fuculose 1-phosphate <=> Glycerone phosphate. L-Fuculose 1-phosphate <=> Glycerone phosphate + (S)-Lactaldehyde (R02262, EC 4.1.2.17). Catalysed by L-fuculose-phosphate aldolase: MDS_4180.
- Nitroalkane <=> Nitrite. Ethylnitronate + Oxygen + Reduced FMN <=> Acetaldehyde + Nitrite + FMN + H2O (R00025, EC 1.13.12.16). Catalysed by nitronate monooxygenase: MDS_0640, MDS_4319.
- Peptide <=> L-Proline. Peptide + H2O <=> L-Proline + Peptide (R00135, EC 3.4.11.5). Catalysed by proline iminopeptidase: MDS_0551.
- 4-Carboxy-4-hydroxy-2-oxoadipate <=> Oxaloacetate. 4-Carboxy-4-hydroxy-2-oxoadipate <=> Oxaloacetate + Pyruvate (R00350, EC 4.1.3.17). Catalysed by 4-hydroxy-4-methyl-2-oxoglutarate aldolase: MDS_0839.
- 4-Hydroxy-2-oxoglutarate <=> Glyoxylate. 4-Hydroxy-2-oxoglutarate <=> Pyruvate + Glyoxylate (R00470, EC 4.1.3.42). Catalysed by 2-dehydro-3-deoxyphosphogluconate aldolase / (4S)-4-hydroxy-2-oxoglutarate aldolase: MDS_3420.
- L-Asparagine <=> L-Aspartate. L-Asparagine + H2O <=> L-Aspartate + Ammonia (R00485, EC 3.5.1.1). Catalysed by L-asparaginase: MDS_0152.
- L-Asparagine <=> L-Aspartate. ATP + L-Aspartate + L-Glutamine + H2O <=> AMP + Diphosphate + L-Asparagine + L-Glutamate (R00578, EC 6.3.5.4). Catalysed by asparagine synthase (glutamine-hydrolysing): MDS_1406, MDS_1412, MDS_2306, MDS_2894, MDS_3235.
- ITP <=> IMP. ITP + H2O <=> IMP + Diphosphate (R00720, EC 3.6.1.66). Catalysed by XTP/dITP diphosphohydrolase: MDS_4484; nucleoside triphosphate diphosphatase: MDS_3125.
- ITP <=> IDP. ATP + IDP <=> ADP + ITP (R00722, EC 2.7.4.6). Catalysed by nucleoside-diphosphate kinase: MDS_3769.
- Ethanol <=> Acetaldehyde. Ethanol + NADP+ <=> Acetaldehyde + NADPH + H+ (R00746, EC 1.1.1.2). Catalysed by alcohol/geraniol dehydrogenase (NADP+): MDS_4063.
- Ethanol <=> Acetaldehyde. Ethanol + NAD+ <=> Acetaldehyde + NADH + H+ (R00754, EC 1.1.1.1). Catalysed by S-(hydroxymethyl)glutathione dehydrogenase / alcohol dehydrogenase: MDS_2843, MDS_3305; alcohol dehydrogenase, propanol-preferring: MDS_0117.
- ADP-ribose <=> D-Ribose 5-phosphate. ADP-ribose + H2O <=> AMP + D-Ribose 5-phosphate (R01054, EC 3.6.1.13, 3.6.1.-). Catalysed by ADP-ribose diphosphatase: MDS_0681; ADP compounds hydrolase: MDS_0452.
- O-Acetyl-L-homoserine <=> L-Homocysteine. O-Acetyl-L-homoserine + Hydrogen sulfide <=> L-Homocysteine + Acetate (R01287, EC 2.5.1.49). Catalysed by O-acetylhomoserine (thiol)-lyase: MDS_0634.
- 2-Oxosuccinamate <=> Oxaloacetate. 2-Oxosuccinamate + H2O <=> Oxaloacetate + Ammonia (R00348, EC 3.5.1.3). Catalysed by omega-amidase: MDS_3759.
- Acyl-[acyl-carrier protein] <=> trans-2,3-Dehydroacyl-[acyl-carrier protein]. Acyl-[acyl-carrier protein] + NADP+ <=> trans-2,3-Dehydroacyl-[acyl-carrier protein] + NADPH + H+ (R01404, EC 1.3.1.10). Catalysed by enoyl-[acyl-carrier protein] reductase I: MDS_2209.
- 5-Methylcytosine <=> Thymine. 5-Methylcytosine + H2O <=> Thymine + Ammonia (R01411, EC 3.5.4.1). Catalysed by cytosine/creatinine deaminase: MDS_1548.
- Cob(I)alamin <=> Cobamide coenzyme. ATP + Cob(I)alamin <=> Triphosphate + Cobamide coenzyme (R01492, EC 2.5.1.17). Catalysed by cob(I)alamin adenosyltransferase: MDS_1023; cob(I)alamin adenosyltransferase: MDS_3112.
- 2-Amino-2-deoxy-D-gluconate <=> 2-Dehydro-3-deoxy-D-gluconate. 2-Amino-2-deoxy-D-gluconate <=> 2-Dehydro-3-deoxy-D-gluconate + Ammonia (R01544, EC 4.3.1.9). Catalysed by glucosaminate ammonia-lyase: MDS_1066.
- Deoxycytidine <=> dCMP. dCMP + H2O <=> Deoxycytidine + Orthophosphate (R01664, EC 3.1.3.5). Catalysed by 5'-nucleotidase: MDS_2657; 5'/3'-nucleotidase: MDS_3301; 5'-nucleotidase / UDP-sugar diphosphatase: MDS_1089.
- Pyridoxal <=> Pyridoxamine. Pyridoxamine + H2O + Oxygen <=> Pyridoxal + Ammonia + Hydrogen peroxide (R01710, EC 1.4.3.5). Catalysed by pyridoxamine 5'-phosphate oxidase: MDS_1491.
- Pyridoxal <=> Pyridoxine. Pyridoxine + Oxygen <=> Pyridoxal + Hydrogen peroxide (R01711, EC 1.4.3.5). Catalysed by pyridoxamine 5'-phosphate oxidase: MDS_1491.
- (R)-S-Lactoylglutathione <=> (R)-Lactate. (R)-S-Lactoylglutathione + H2O <=> Glutathione + (R)-Lactate (R01736, EC 3.1.2.6). Catalysed by hydroxyacylglutathione hydrolase: MDS_2217, MDS_3953.
- O-Acetyl-L-homoserine <=> L-Homoserine. Acetyl-CoA + L-Homoserine <=> CoA + O-Acetyl-L-homoserine (R01776, EC 2.3.1.31). Catalysed by homoserine O-acetyltransferase/O-succinyltransferase: MDS_4481.
- Quinate <=> 3-Dehydroquinate. Quinate + NAD+ <=> 3-Dehydroquinate + NADH + H+ (R01872, EC 1.1.1.24). Catalysed by quinate/shikimate dehydrogenase (NAD+): MDS_4143.
- O-Acetyl-L-homoserine <=> L-Homocysteine. O-Acetyl-L-homoserine + Thiosulfate + Thioredoxin + H+ <=> L-Homocysteine + Sulfite + Thioredoxin disulfide + Acetate (R02026). Catalysed by O-acetylhomoserine (thiol)-lyase: MDS_0634.
- (S)-Lactaldehyde <=> (S)-Lactate. (S)-Lactaldehyde + NAD+ + H2O <=> (S)-Lactate + NADH + H+ (R01446, EC 1.2.1.22). Catalysed by lactaldehyde dehydrogenase / glycolaldehyde dehydrogenase: MDS_2679.
- Nicotinamide-beta-riboside <=> Nicotinamide D-ribonucleotide. Nicotinamide D-ribonucleotide + H2O <=> Nicotinamide-beta-riboside + Orthophosphate (R02323, EC 3.1.3.5). Catalysed by 5'-nucleotidase: MDS_2657; 5'/3'-nucleotidase: MDS_3301; 5'-nucleotidase / UDP-sugar diphosphatase: MDS_1089.
- Nicotinamide D-ribonucleotide <=> NAD+. NAD+ + H2O <=> AMP + Nicotinamide D-ribonucleotide (R00103, EC 3.6.1.22, 3.6.1.9). Catalysed by NAD+ diphosphatase: MDS_2224; nucleoside triphosphate diphosphatase: MDS_3125.
- Nicotinamide D-ribonucleotide <=> NAD+. ATP + Nicotinamide D-ribonucleotide <=> Diphosphate + NAD+ (R00137, EC 2.7.7.1, 2.7.7.18). Catalysed by nicotinate-nucleotide adenylyltransferase: MDS_4106; HTH-type transcriptional regulator, transcriptional repressor of NAD biosynthesis genes: MDS_1611.
- Nicotinamide D-ribonucleotide <=> Nicotinate D-ribonucleotide. Nicotinamide D-ribonucleotide + H2O <=> Nicotinate D-ribonucleotide + Ammonia (R02322, EC 3.5.1.42). Catalysed by nicotinamide-nucleotide amidase: MDS_2458, MDS_3294.
- Nicotinamide-beta-riboside <=> Nicotinamide D-ribonucleotide. ATP + Nicotinamide-beta-riboside <=> ADP + Nicotinamide D-ribonucleotide (R02324, EC 2.7.1.22). Catalysed by HTH-type transcriptional regulator, transcriptional repressor of NAD biosynthesis genes: MDS_1611.
- 2,4-Diketo-3-deoxy-L-fuconate <=> (S)-Lactate. 2,4-Diketo-3-deoxy-L-fuconate + H2O <=> (S)-Lactate + Pyruvate (R10691, EC 3.7.1.26). Catalysed by 2,4-didehydro-3-deoxy-L-rhamnonate hydrolase: MDS_0257.
- Deoxyuridine <=> dUMP. dUMP + H2O <=> Deoxyuridine + Orthophosphate (R02102, EC 3.1.3.5). Catalysed by 5'-nucleotidase: MDS_2657; 5'/3'-nucleotidase: MDS_3301; 5'-nucleotidase / UDP-sugar diphosphatase: MDS_1089.
- (R)-S-Lactoylglutathione <=> Methylglyoxal. (R)-S-Lactoylglutathione <=> Glutathione + Methylglyoxal (R02530, EC 4.4.1.5). Catalysed by lactoylglutathione lyase: MDS_1450, MDS_4539.
- beta-D-Fructose 6-phosphate <=> alpha-D-Glucose 6-phosphate. alpha-D-Glucose 6-phosphate <=> beta-D-Fructose 6-phosphate (R02740, EC 5.3.1.9). Catalysed by glucose-6-phosphate isomerase: MDS_3898.
- 3-Oxoacyl-[acyl-carrier protein] <=> (3R)-3-Hydroxyacyl-[acyl-carrier protein]. (3R)-3-Hydroxyacyl-[acyl-carrier protein] + NADP+ <=> 3-Oxoacyl-[acyl-carrier protein] + NADPH + H+ (R02767, EC 1.1.1.100). Catalysed by 3-oxoacyl-[acyl-carrier protein] reductase: MDS_0611, MDS_0848, MDS_1682, MDS_2136, MDS_3506, MDS_3986, MDS_4194.
- (3R)-3-Hydroxyacyl-[acyl-carrier protein] <=> trans-2,3-Dehydroacyl-[acyl-carrier protein]. (3R)-3-Hydroxyacyl-[acyl-carrier protein] <=> trans-2,3-Dehydroacyl-[acyl-carrier protein] + H2O (R10208, EC 4.2.1.59). Catalysed by 3-hydroxyacyl-[acyl-carrier protein] dehydratase / trans-2-decenoyl-[acyl-carrier protein] isomerase: MDS_2297; 3-hydroxyacyl-[acyl-carrier-protein] dehydratase: MDS_3319.
- UDP-N-acetylmuramoyl-L-alanine <=> UDP-N-acetylmuramoyl-L-alanyl-D-glutamate. ATP + UDP-N-acetylmuramoyl-L-alanine + D-Glutamate <=> ADP + Orthophosphate + UDP-N-acetylmuramoyl-L-alanyl-D-glutamate (R02783, EC 6.3.2.9). Catalysed by UDP-N-acetylmuramoylalanine--D-glutamate ligase: MDS_1008.
- UDP-N-acetylmuramoyl-L-alanyl-gamma-D-glutamyl-L-lysine <=> UDPMurNAc(oyl-L-Ala-D-gamma-Glu-L-Lys-D-Ala-D-Ala). ATP + UDP-N-acetylmuramoyl-L-alanyl-gamma-D-glutamyl-L-lysine + D-Alanyl-D-alanine <=> ADP + Orthophosphate + UDPMurNAc(oyl-L-Ala-D-gamma-Glu-L-Lys-D-Ala-D-Ala) (R04573, EC 6.3.2.10). Catalysed by UDP-N-acetylmuramoyl-tripeptide--D-alanyl-D-alanine ligase: MDS_1006.
- UDPMurNAc(oyl-L-Ala-D-gamma-Glu-L-Lys-D-Ala-D-Ala) <=> MurAc(oyl-L-Ala-D-gamma-Glu-L-Lys-D-Ala-D-Ala)-diphospho-undecaprenol. UDPMurNAc(oyl-L-Ala-D-gamma-Glu-L-Lys-D-Ala-D-Ala) + di-trans,poly-cis-Undecaprenyl phosphate <=> UMP + MurAc(oyl-L-Ala-D-gamma-Glu-L-Lys-D-Ala-D-Ala)-diphospho-undecaprenol (R05629, EC 2.7.8.13). Catalysed by phospho-N-acetylmuramoyl-pentapeptide-transferase: MDS_1007.
- MurAc(oyl-L-Ala-D-gamma-Glu-L-Lys-D-Ala-D-Ala)-diphospho-undecaprenol <=> Undecaprenyl-diphospho-N-acetylmuramoyl-(N-acetylglucosamine)-L-alanyl-gamma-D-glutamyl-L-lysyl-D-alanyl-D-alanine. MurAc(oyl-L-Ala-D-gamma-Glu-L-Lys-D-Ala-D-Ala)-diphospho-undecaprenol + UDP-N-acetyl-alpha-D-glucosamine <=> Undecaprenyl-diphospho-N-acetylmuramoyl-(N-acetylglucosamine)-L-alanyl-gamma-D-glutamyl-L-lysyl-D-alanyl-D-alanine + UDP (R05662, EC 2.4.1.227). Catalysed by UDP-N-acetylglucosamine--N-acetylmuramyl-(pentapeptide) pyrophosphoryl-undecaprenol N-acetylglucosamine transferase: MDS_1010.
- XTP <=> Xanthosine 5'-phosphate. XTP + H2O <=> Xanthosine 5'-phosphate + Diphosphate (R02720, EC 3.6.1.66). Catalysed by XTP/dITP diphosphohydrolase: MDS_4484.
- Pantetheine <=> Pantetheine 4'-phosphate. ATP + Pantetheine <=> ADP + Pantetheine 4'-phosphate (R02971, EC 2.7.1.33). Catalysed by type III pantothenate kinase: MDS_4309.
- UDP-N-acetylmuramoyl-L-alanine <=> UDP-N-acetylmuramate. ATP + UDP-N-acetylmuramate + L-Alanine <=> ADP + Orthophosphate + UDP-N-acetylmuramoyl-L-alanine (R03193, EC 6.3.2.8). Catalysed by UDP-N-acetylmuramate--alanine ligase: MDS_1011.
- 2-Carboxy-2,5-dihydro-5-oxofuran-2-acetate <=> 3-Carboxy-cis,cis-muconate (R03307, EC 5.5.1.2). Catalysed by 3-carboxy-cis,cis-muconate cycloisomerase: MDS_4158.
- 3-Carboxy-cis,cis-muconate <=> 3,4-Dihydroxybenzoate. 3,4-Dihydroxybenzoate + Oxygen <=> 3-Carboxy-cis,cis-muconate (R01631, EC 1.13.11.3). Catalysed by protocatechuate 3,4-dioxygenase, alpha subunit: MDS_4175; protocatechuate 3,4-dioxygenase, beta subunit: MDS_4176.
- 1-(1-Alkenyl)-sn-glycero-3-phosphoethanolamine <=> sn-Glycero-3-phosphoethanolamine. 1-(1-Alkenyl)-sn-glycero-3-phosphoethanolamine + H2O <=> Aldehyde + sn-Glycero-3-phosphoethanolamine (R03415, EC 3.3.2.2). Catalysed by alkenylglycerophosphocholine hydrolase: MDS_1539.
- 2-Carboxy-2,5-dihydro-5-oxofuran-2-acetate <=> 2-Oxo-2,3-dihydrofuran-5-acetate. 2-Carboxy-2,5-dihydro-5-oxofuran-2-acetate <=> 2-Oxo-2,3-dihydrofuran-5-acetate + CO2 (R03470, EC 4.1.1.44). Catalysed by 4-carboxymuconolactone decarboxylase: MDS_0938, MDS_4156.
- 3'-AMP <=> Adenosine. 3'-AMP + H2O <=> Adenosine + Orthophosphate (R01562, EC 3.1.3.6). Catalysed by 5'/3'-nucleotidase: MDS_3301.
- 3'-UMP <=> Uridine. 3'-UMP + H2O <=> Uridine + Orthophosphate (R01877, EC 3.1.3.6). Catalysed by 5'/3'-nucleotidase: MDS_3301.
- Cyanate <=> Carbamate. Cyanate + H+ + HCO3- <=> CO2 + Carbamate (R03546, EC 4.2.1.104). Catalysed by cyanate lyase: MDS_0593.
- Carbamate <=> Carbamoyl phosphate. ATP + Carbamate <=> ADP + Carbamoyl phosphate (R01395, EC 2.7.2.2, 6.3.5.5). Catalysed by carbamate kinase: MDS_1158; carbamoyl-phosphate synthase large subunit: MDS_3925; carbamoyl-phosphate synthase small subunit: MDS_3926.
- Hydrogen selenide <=> Selenophosphoric acid. ATP + Hydrogen selenide + H2O <=> AMP + Selenophosphoric acid + Orthophosphate (R03595, EC 2.7.9.3). Catalysed by selenide, water dikinase: MDS_2314.
- Selenophosphoric acid <=> L-Selenocysteinyl-tRNA(Sec). L-Seryl-tRNA(Sec) + Selenophosphoric acid <=> L-Selenocysteinyl-tRNA(Sec) + Orthophosphate (R08219, EC 2.9.1.1). Catalysed by L-seryl-tRNA(Ser) seleniumtransferase: MDS_0828.
- Glutaminyl-tRNA <=> L-Glutamine. ATP + L-Glutamine + tRNA(Gln) <=> AMP + Diphosphate + Glutaminyl-tRNA (R03652, EC 6.1.1.18). Catalysed by glutaminyl-tRNA synthetase: MDS_2133.
- Phylloquinone <=> Phylloquinol. Phylloquinone + NADH + H+ <=> Phylloquinol + NAD+ (R03816, EC 1.6.5.2). Catalysed by NAD(P)H dehydrogenase (quinone): MDS_3158; NAD(P)H dehydrogenase (quinone): MDS_3267.
- Glutaminyl-tRNA <=> L-Glutamyl-tRNA(Gln). Glutaminyl-tRNA + L-Glutamate + Orthophosphate + ADP <=> L-Glutamyl-tRNA(Gln) + L-Glutamine + ATP + H2O (R03905, EC 6.3.5.7). Catalysed by aspartyl-tRNA(Asn)/glutamyl-tRNA(Gln) amidotransferase subunit A: MDS_0942; aspartyl-tRNA(Asn)/glutamyl-tRNA(Gln) amidotransferase subunit B: MDS_0941; aspartyl-tRNA(Asn)/glutamyl-tRNA(Gln) amidotransferase subunit C: MDS_0943.
- 3'-CMP <=> Cytidine. 3'-CMP + H2O <=> Cytidine + Orthophosphate (R02370, EC 3.1.3.6). Catalysed by 5'/3'-nucleotidase: MDS_3301.
- 2-Hydroxyglutarate <=> 2-Hydroxyglutaryl-CoA. Acetyl-CoA + 2-Hydroxyglutarate <=> Acetate + 2-Hydroxyglutaryl-CoA (R04000, EC 2.8.3.12). Catalysed by glutaconate CoA-transferase, subunit A: MDS_4162; glutaconate CoA-transferase, subunit B: MDS_4161.
- 3-Hydroxyisovaleryl-CoA <=> 3-Methylcrotonyl-CoA. 3-Hydroxyisovaleryl-CoA <=> 3-Methylcrotonyl-CoA + H2O (R04137, EC 4.2.1.17). Catalysed by enoyl-CoA hydratase: MDS_2861; 3-hydroxyacyl-CoA dehydrogenase / enoyl-CoA hydratase / 3-hydroxybutyryl-CoA epimerase: MDS_2116; 3-hydroxyacyl-CoA dehydrogenase / enoyl-CoA hydratase / 3-hydroxybutyryl-CoA epimerase / enoyl-CoA isomerase: MDS_1633.
- (2S,3S)-3-Hydroxy-2-methylbutanoyl-CoA <=> 2-Methylacetoacetyl-CoA. (2S,3S)-3-Hydroxy-2-methylbutanoyl-CoA + NAD+ <=> 2-Methylacetoacetyl-CoA + NADH + H+ (R04203, EC 1.1.1.35). Catalysed by 3-hydroxyacyl-CoA dehydrogenase / enoyl-CoA hydratase / 3-hydroxybutyryl-CoA epimerase: MDS_2116; 3-hydroxyacyl-CoA dehydrogenase / enoyl-CoA hydratase / 3-hydroxybutyryl-CoA epimerase / enoyl-CoA isomerase: MDS_1633.
- (2S,3S)-3-Hydroxy-2-methylbutanoyl-CoA <=> 2-Methylbut-2-enoyl-CoA. (2S,3S)-3-Hydroxy-2-methylbutanoyl-CoA <=> 2-Methylbut-2-enoyl-CoA + H2O (R04204, EC 4.2.1.17). Catalysed by enoyl-CoA hydratase: MDS_2861; 3-hydroxyacyl-CoA dehydrogenase / enoyl-CoA hydratase / 3-hydroxybutyryl-CoA epimerase: MDS_2116; 3-hydroxyacyl-CoA dehydrogenase / enoyl-CoA hydratase / 3-hydroxybutyryl-CoA epimerase / enoyl-CoA isomerase: MDS_1633.
- 2-Methylbut-2-enoyl-CoA <=> (S)-2-Methylbutanoyl-CoA. (S)-2-Methylbutanoyl-CoA + Acceptor <=> 2-Methylbut-2-enoyl-CoA + Reduced acceptor (R03172, EC 1.3.8.1, 1.3.8.7). Catalysed by butyryl-CoA dehydrogenase: MDS_2682; acyl-CoA dehydrogenase: MDS_0672, MDS_2067, MDS_2330, MDS_3406.
- Selenohomocysteine <=> L-Selenomethionine. Selenohomocysteine + 5-Methyltetrahydropteroyltri-L-glutamate <=> L-Selenomethionine + Tetrahydropteroyltri-L-glutamate (R09365, EC 2.1.1.13, 2.1.1.14). Catalysed by 5-methyltetrahydrofolate--homocysteine methyltransferase: MDS_2560; 5-methyltetrahydropteroyltriglutamate--homocysteine methyltransferase: MDS_3162.
- L-Selenomethionine <=> Selenomethionyl-tRNA(Met). ATP + L-Selenomethionine + tRNA(Met) <=> AMP + Diphosphate + Selenomethionyl-tRNA(Met) (R04773, EC 6.1.1.10). Catalysed by methionyl-tRNA synthetase: MDS_1460.
- Guanosine 3'-phosphate <=> Guanosine. Guanosine 3'-phosphate + H2O <=> Guanosine + Orthophosphate (R02148, EC 3.1.3.6). Catalysed by 5'/3'-nucleotidase: MDS_3301.
- Ethanol <=> Acetaldehyde. Ethanol + 2 Ferricytochrome c <=> 2 Ferrocytochrome c + Acetaldehyde + 2 H+ (R05198, EC 1.1.2.8). Catalysed by alcohol dehydrogenase (cytochrome c): MDS_2937, MDS_2944.
- trans-3-Chloroallyl aldehyde <=> trans-3-Chloro-2-propene-1-ol. trans-3-Chloro-2-propene-1-ol + NAD+ <=> trans-3-Chloroallyl aldehyde + NADH + H+ (R05233, EC 1.1.1.1). Catalysed by S-(hydroxymethyl)glutathione dehydrogenase / alcohol dehydrogenase: MDS_2843, MDS_3305; alcohol dehydrogenase, propanol-preferring: MDS_0117.
- cis-3-Chloroallyl aldehyde <=> cis-3-Chloro-2-propene-1-ol. cis-3-Chloro-2-propene-1-ol + NAD+ <=> cis-3-Chloroallyl aldehyde + NADH + H+ (R05234, EC 1.1.1.1). Catalysed by S-(hydroxymethyl)glutathione dehydrogenase / alcohol dehydrogenase: MDS_2843, MDS_3305; alcohol dehydrogenase, propanol-preferring: MDS_0117.
- Chloroacetaldehyde <=> 2-Chloroethanol. 2-Chloroethanol + 2 Ferricytochrome c <=> Chloroacetaldehyde + 2 Ferrocytochrome c + 2 H+ (R05285, EC 1.1.2.8). Catalysed by alcohol dehydrogenase (cytochrome c): MDS_2937, MDS_2944.
- D-Galactarate <=> 5-Dehydro-4-deoxy-D-glucarate. D-Galactarate <=> 5-Dehydro-4-deoxy-D-glucarate + H2O (R05608, EC 4.2.1.42). Catalysed by galactarate dehydratase: MDS_1255; L-talarate/galactarate dehydratase: MDS_1245.
- Cobalt-precorrin 3 <=> Cobalt-precorrin 4. Cobalt-precorrin 3 + S-Adenosyl-L-methionine <=> Cobalt-precorrin 4 + S-Adenosyl-L-homocysteine (R05809, EC 2.1.1.131). Catalysed by cobalt-precorrin 5A hydrolase / cobalt-factor III methyltransferase / precorrin-3B C17-methyltransferase: MDS_4906.
- L-Allothreonine <=> Glycine. L-Allothreonine <=> Glycine + Acetaldehyde (R06171, EC 4.1.2.48). Catalysed by threonine aldolase: MDS_1754, MDS_4453.
- 2-Fluorobenzoate <=> 2-Fluorocyclohexadiene-cis,cis-1,2-diol-1-carboxylate. 2-Fluorobenzoate + NADH + H+ + Oxygen <=> 2-Fluorocyclohexadiene-cis,cis-1,2-diol-1-carboxylate + NAD+ (R08100, EC 1.14.12.10). Catalysed by benzoate/toluate 1,2-dioxygenase subunit alpha: MDS_4170; benzoate/toluate 1,2-dioxygenase subunit beta: MDS_4169; benzoate/toluate 1,2-dioxygenase reductase component: MDS_4168.
- 3-Fluorobenzoate <=> 5-Fluorocyclohexadiene-cis,cis-1,2-diol-1-carboxylate. 3-Fluorobenzoate + NADH + H+ + Oxygen <=> 5-Fluorocyclohexadiene-cis,cis-1,2-diol-1-carboxylate + NAD+ (R08109, EC 1.14.12.10). Catalysed by benzoate/toluate 1,2-dioxygenase subunit alpha: MDS_4170; benzoate/toluate 1,2-dioxygenase subunit beta: MDS_4169; benzoate/toluate 1,2-dioxygenase reductase component: MDS_4168.
- 5-Fluorocyclohexadiene-cis,cis-1,2-diol-1-carboxylate <=> 4-Fluorocatechol. 5-Fluorocyclohexadiene-cis,cis-1,2-diol-1-carboxylate + NAD+ <=> 4-Fluorocatechol + NADH + CO2 + H+ (R08112, EC 1.3.1.25). Catalysed by dihydroxycyclohexadiene carboxylate dehydrogenase: MDS_4167.
- 4-Fluorocatechol <=> 3-Fluoro-cis,cis-muconate. 4-Fluorocatechol + Oxygen <=> 3-Fluoro-cis,cis-muconate (R08115, EC 1.13.11.1). Catalysed by catechol 1,2-dioxygenase: MDS_4186.
- 3-Fluoro-cis,cis-muconate <=> 4-Fluoromuconolactone (R08116, EC 5.5.1.1). Catalysed by muconate cycloisomerase: MDS_4188.
- 4-Fluorobenzoate <=> 4-Fluorocyclohexadiene-cis,cis-1,2-diol-1-carboxylate. 4-Fluorobenzoate + NADH + H+ + Oxygen <=> 4-Fluorocyclohexadiene-cis,cis-1,2-diol-1-carboxylate + NAD+ (R08110, EC 1.14.12.10). Catalysed by benzoate/toluate 1,2-dioxygenase subunit alpha: MDS_4170; benzoate/toluate 1,2-dioxygenase subunit beta: MDS_4169; benzoate/toluate 1,2-dioxygenase reductase component: MDS_4168.
- 4-Fluorocyclohexadiene-cis,cis-1,2-diol-1-carboxylate <=> 4-Fluorocatechol. 4-Fluorocyclohexadiene-cis,cis-1,2-diol-1-carboxylate + NAD+ <=> 4-Fluorocatechol + NADH + CO2 + H+ (R08113, EC 1.3.1.25). Catalysed by dihydroxycyclohexadiene carboxylate dehydrogenase: MDS_4167.
- Linamarin <=> Acetone cyanohydrin. Linamarin + H2O <=> Acetone cyanohydrin + beta-D-Glucose (R10040, EC 3.2.1.21). Catalysed by beta-glucosidase: MDS_3536.
- (S)-2-Aminobutanoate <=> 2-Oxobutanoate. (S)-2-Aminobutanoate + 2-Oxoglutarate <=> 2-Oxobutanoate + L-Glutamate (R10991, EC 2.6.1.42). Catalysed by branched-chain amino acid aminotransferase: MDS_0651.
- (S)-2-Aminobutanoate <=> gamma-L-Glutamyl-L-2-aminobutyrate. ATP + L-Glutamate + (S)-2-Aminobutanoate <=> ADP + Orthophosphate + gamma-L-Glutamyl-L-2-aminobutyrate (R10993, EC 6.3.2.2). Catalysed by glutamate---cysteine ligase: MDS_0415.
- gamma-L-Glutamyl-L-2-aminobutyrate <=> Ophthalmate. ATP + gamma-L-Glutamyl-L-2-aminobutyrate + Glycine <=> ADP + Orthophosphate + Ophthalmate (R10994, EC 6.3.2.3). Catalysed by glutathione synthase: MDS_0461.
- H. pylori KDO2-lipid IVA <=> Stearoyl-KDO2-lipid IVA. Octadecanoyl-[acyl-carrier protein] + H. pylori KDO2-lipid IVA <=> Stearoyl-KDO2-lipid IVA + Acyl-carrier protein (R12193, EC 2.3.1.-). Catalysed by Kdo2-lipid IVA lauroyltransferase/acyltransferase: MDS_0045, MDS_1270.
- Acyl-[acyl-carrier protein] <=> Acyl phosphate. Acyl-[acyl-carrier protein] + Orthophosphate <=> Acyl phosphate + Acyl-carrier protein (R12240, EC 2.3.1.274). Catalysed by phosphate acyltransferase: MDS_1680.
- Daidzin <=> Daidzein. Daidzin + H2O <=> Daidzein + beta-D-Glucose (R13051, EC 3.2.1.21). Catalysed by beta-glucosidase: MDS_3536.
- Acyl-[acyl-carrier protein] + Malonyl-[acyl-carrier protein] <=> 3-Oxoacyl-[acyl-carrier protein] + CO2 + Acyl-carrier protein (R02768, EC 2.3.1.179, 2.3.1.41). Catalysed by 3-oxoacyl-[acyl-carrier-protein] synthase I: MDS_0601, MDS_0613, MDS_2296; 3-oxoacyl-[acyl-carrier-protein] synthase II: MDS_0610, MDS_1684.

Other genes on the map
- MDS_1127: cbb3-type cytochrome c oxidase subunit I [K00404; EC 7.1.1.9]
- MDS_2102: cbb3-type cytochrome c oxidase subunit I [K00404; EC 7.1.1.9]
- MDS_2106: cytochrome c oxidase, cbb3-type, subunit I [K00404; EC 7.1.1.9]
- MDS_3379: cbb3-type cytochrome c oxidase subunit I [K00404; EC 7.1.1.9]
- MDS_2101: cbb3-type cytochrome c oxidase subunit II [K00405]
- MDS_2105: cbb3-type cytochrome c oxidase subunit II [K00405]
- MDS_2099: cytochrome c oxidase, cbb3-type, subunit III [K00406]
- MDS_2103: cytochrome c oxidase, cbb3-type, subunit III [K00406]
- MDS_2100: Cbb3-type cytochrome oxidase component [K00407]
- MDS_2104: Cbb3-type cytochrome oxidase component [K00407]
- MDS_0991: ubiquinol-cytochrome c reductase, iron-sulfur subunit [K00411; EC 7.1.1.8]
- MDS_0992: cytochrome b/b6 domain-containing protein [K00412]
- MDS_0993: cytochrome c1-like protein [K00413]
- MDS_4619: fatty acid desaturase [K00507; EC 1.14.19.1]
- MDS_4948: F0F1 ATP synthase subunit A [K02108]
- MDS_4946: ATP synthase F0, B subunit [K02109]
- MDS_4947: F0F1 ATP synthase subunit C [K02110]
- MDS_4944: F0F1 ATP synthase subunit alpha [K02111; EC 7.1.2.2, 7.2.2.1]
- MDS_4942: F0F1 ATP synthase subunit beta [K02112; EC 7.1.2.2, 7.2.2.1]
- MDS_4945: F0F1 ATP synthase subunit delta [K02113]
- MDS_4941: F0F1 ATP synthase subunit epsilon [K02114]
- MDS_4943: F0F1 ATP synthase subunit gamma [K02115]
- MDS_0160: cytochrome c oxidase assembly protein [K02258]
- MDS_0159: cytochrome-c oxidase [K02274; EC 7.1.1.9]
- MDS_0158: cytochrome c oxidase, subunit II [K02275; EC 7.1.1.9]
- MDS_2466: cytochrome c, monohem [K02275; EC 7.1.1.9]
- MDS_0161: cytochrome c oxidase, subunit III [K02276; EC 7.1.1.9]
- MDS_1577: cytochrome o ubiquinol oxidase subunit III [K02299]
- MDS_1578: cytochrome o ubiquinol oxidase subunit IV [K02300]
- MDS_0653: lipopolysaccharide heptosyltransferase I [K02841; EC 2.4.99.23]
- MDS_0652: lipopolysaccharide heptosyltransferase II [K02843; EC 2.4.99.24]
- MDS_0654: glycosyl transferase, group 1 [K02844; EC 2.4.1.-]
- MDS_0655: lipopolysaccharide kinase [K02848; EC 2.7.1.235]
- MDS_1004: peptidoglycan synthetase FtsI [K03587; EC 3.4.16.4]
- MDS_4497: monofunctional biosynthetic peptidoglycan transglycosylase [K03814; EC 2.4.99.28]
- MDS_0877: FAD-dependent pyridine nucleotide-disulfide oxidoreductase [K03885; EC 1.6.5.9]
- MDS_2526: FAD-dependent pyridine nucleotide-disulfide oxidoreductase [K03885; EC 1.6.5.9]
- MDS_3874: penicillin-binding protein 1B [K05365; EC 2.4.99.28, 3.4.16.4]
- MDS_0579: 1A family penicillin-binding protein [K05366; EC 2.4.99.28, 3.4.16.4]
- MDS_0820: penicillin-binding protein 1C [K05367; EC 2.4.99.28]
- MDS_4103: peptidoglycan glycosyltransferase [K05515; EC 3.4.16.4]
- MDS_4099: serine-type D-Ala-D-Ala carboxypeptidase [K07258; EC 3.4.16.4]
- MDS_3286: D-alanyl-D-alanine carboxypeptidase/D-alanyl-D-alanine-endopeptidase [K07259; EC 3.4.16.4, 3.4.21.-]
- MDS_0137: cytochrome c-551 precursor [K08738]
- MDS_1790: lysine/ornithine N-monooxygenase-like protein [K10531; EC 1.14.13.195, 1.14.13.196]
- MDS_2465: cytochrome-c oxidase [K15408; EC 7.1.1.9]
- MDS_0755: fatty acid desaturase [K22769; EC 1.14.19.-]
- MDS_0754: ferredoxin [K22770]
- MDS_2409: hypothetical protein [K24843]

Modules complete in this genome
- Valine/isoleucine biosynthesis, pyruvate => valine / 2-oxobutanoate => isoleucine (M00019)
- Serine biosynthesis, glycerate-3P => serine (M00020)
- Cysteine biosynthesis, serine => cysteine (M00021)
- Shikimate pathway, phosphoenolpyruvate + erythrose-4P => chorismate (M00022)
- Tryptophan biosynthesis, chorismate => tryptophan (M00023)
- Phenylalanine biosynthesis, chorismate => phenylpyruvate => phenylalanine (M00024)
- Riboflavin biosynthesis, plants and bacteria, GTP => riboflavin/FMN/FAD (M00125)
- Histidine biosynthesis, PRPP => histidine (M00026)
- Ornithine biosynthesis, glutamate => ornithine (M00028)
- De novo purine biosynthesis, PRPP + glutamine => IMP (M00048)
- Adenine ribonucleotide biosynthesis, IMP => ADP,ATP (M00049)
- Guanine ribonucleotide biosynthesis, IMP => GDP,GTP (M00050)
- Pyrimidine ribonucleotide biosynthesis, UMP => UDP/UTP,CDP/CTP (M00052)
- Cytochrome c oxidase, cbb3-type (M00156)
- Deoxyribonucleotide biosynthesis, ADP/GDP/CDP/UDP => dATP/dGTP/dCTP/dUTP (M00053)
- Tyrosine biosynthesis, chorismate => arogenate => tyrosine (M00040)
- beta-Oxidation, acyl-CoA synthesis (M00086)
- CMP-KDO biosynthesis, ribulose-5P => CMP-KDO (M00063)
- Tyrosine degradation, tyrosine => homogentisate (M00044)
- Histidine degradation, histidine => N-formiminoglutamate => glutamate (M00045)
- NADH:quinone oxidoreductase, prokaryotes (M00144)
- Succinate dehydrogenase, prokaryotes (M00149)
- Citrate cycle, first carbon oxidation, oxaloacetate => 2-oxoglutarate (M00010)
- Citrate cycle, second carbon oxidation, 2-oxoglutarate => oxaloacetate (M00011)
- Glycolysis, core module involving three-carbon compounds (M00002)
- Gluconeogenesis, oxaloacetate => fructose-6P (M00003)
- PRPP biosynthesis, ribose-5P => PRPP (M00005)
- NAD biosynthesis, aspartate => quinolinate => NAD (M00115)
- Ubiquinone biosynthesis, prokaryotes, chorismate (+ polyprenyl-PP) => ubiquinol (M00117)
- Glutathione biosynthesis, glutamate => glutathione (M00118)
- Pentose phosphate pathway, non-oxidative phase, fructose-6P => ribose-5P (M00007)
- Entner-Doudoroff pathway, glucose-6P => glyceraldehyde-3P + pyruvate (M00008)
- Citrate cycle (TCA cycle, Krebs cycle) (M00009)
- Proline biosynthesis, glutamate => proline (M00015)
- Lysine biosynthesis, succinyl-DAP pathway, aspartate => lysine (M00016)
- Threonine biosynthesis, aspartate => homoserine => threonine (M00018)
- Coenzyme A biosynthesis, pantothenate => CoA (M00120)
- Heme biosynthesis, plants and bacteria, glutamate => heme (M00121)
- Cobalamin biosynthesis, cobyrinate a,c-diamide => cobalamin (M00122)
- Biotin biosynthesis, pimeloyl-ACP/CoA => biotin (M00123)
- Pyridoxal phosphate biosynthesis, erythrose-4P => pyridoxal-P (M00124)
- Assimilatory sulfate reduction, sulfate => H2S (M00176)
- Denitrification, nitrate => nitrogen (M00529)
- Cytochrome bc1 complex respiratory unit (M00151)
- Cytochrome c oxidase, prokaryotes (M00155)
- UDP-Glc biosynthesis, Glc => UDP-Glc (M00549)
- Betaine biosynthesis, choline => betaine (M00555)
- Glycine cleavage system (M00621)
- Cytochrome o ubiquinol oxidase (M00417)
- Assimilatory nitrate reduction, nitrate => ammonia (M00531)
- Benzoate degradation, benzoate => catechol / methylbenzoate => methylcatechol (M00551)
- Catechol ortho-cleavage, catechol => 3-oxoadipate (M00568)
- Isoleucine biosynthesis, threonine => 2-oxobutanoate => isoleucine (M00570)
- Pimeloyl-ACP biosynthesis, BioC-BioH pathway, malonyl-ACP => pimeloyl-ACP (M00572)
- F-type ATPase, prokaryotes and chloroplasts (M00157)
- Phosphate acetyltransferase-acetate kinase pathway, acetyl-CoA => acetate (M00579)
- Leucine biosynthesis, 2-oxoisovalerate => 2-oxoisocaproate (M00432)
- Fatty acid biosynthesis, initiation (M00082)
- Fatty acid biosynthesis, elongation (M00083)
- Pyruvate oxidation, pyruvate => acetyl-CoA (M00307)
- beta-Oxidation (M00087)
- Phosphatidylethanolamine (PE) biosynthesis, PA => PS => PE (M00093)
- Arginine biosynthesis, ornithine => arginine (M00844)
- Siroheme biosynthesis, glutamyl-tRNA => siroheme (M00846)
- dTDP-L-Rha biosynthesis, Glc-1P => dTDP-L-Rha (M00793)
- Arginine succinyltransferase pathway, arginine => glutamate (M00879)
- Lipoic acid biosynthesis, plants and bacteria, octanoyl-ACP => dihydrolipoyl-E2/H (M00881)
- Molybdenum cofactor biosynthesis, GTP => molybdenum cofactor (M00880)
- Pyrimidine deoxyribonucleotide biosynthesis, UDP => dTTP (M00938)
- Betaine degradation, bacteria, betaine => pyruvate (M00975)
- Proline degradation, proline => glutamate (M00970)
- Guanine ribonucleotide degradation, GMP => Urate (M00959)
- Cobalamin biosynthesis, aerobic, uroporphyrinogen III => precorrin 2 => cobyrinate a,c-diamide (M00925)
- UDP-GlcNAc biosynthesis, prokaryotes, Fru-6P => UDP-GlcNAc (M00909)
- Adenine ribonucleotide degradation, AMP => Urate (M00958)
- Ectoine degradation, ectoine => aspartate (M00919)
- Ubiquinone biosynthesis, O2-independent, prokaryotes, chorismate (+ polyprenyl-PP) => ubiquinol (M00989)
- UDP-MurNAc biosynthesis, Fru-6P => UDP-MurNAc (M00995)
- PreQ1 biosynthesis, GTP => 7-Aminomethyl-7-deazaguanine (M00988)
- UDP-ManNAcA biosynthesis, UDP-GlcNAc => UDP-ManNAcA (M01014)
- UDP-MurNAc biosynthesis, anhMurNAc => UDP-MurNAc (M00996)
- Methylcitrate cycle (M00982)
- GDP-Man biosynthesis, Fru-6P => GDP-Man (M01000)

Related pathways
- Glycolysis / Gluconeogenesis; Citrate cycle (TCA cycle); Pentose phosphate pathway; Pentose and glucuronate interconversions; Fructose and mannose metabolism; Galactose metabolism; Ascorbate and aldarate metabolism; Fatty acid biosynthesis; Fatty acid degradation; Ubiquinone and other terpenoid-quinone biosynthesis; Oxidative phosphorylation; Arginine biosynthesis; Purine metabolism; Pyrimidine metabolism; Alanine, aspartate and glutamate metabolism; Glycine, serine and threonine metabolism; Monobactam biosynthesis; Cysteine and methionine metabolism; Valine, leucine and isoleucine degradation; Valine, leucine and isoleucine biosynthesis; Lysine biosynthesis; Lysine degradation; Arginine and proline metabolism; Carbapenem biosynthesis; Histidine metabolism; Tyrosine metabolism; Phenylalanine metabolism; Chlorocyclohexane and chlorobenzene degradation; Benzoate degradation; Fluorobenzoate degradation; Tryptophan metabolism; Phenylalanine, tyrosine and tryptophan biosynthesis; Novobiocin biosynthesis; beta-Alanine metabolism; Taurine and hypotaurine metabolism; Phosphonate and phosphinate metabolism; Selenocompound metabolism; Cyanoamino acid metabolism; D-Amino acid metabolism; Glutathione metabolism; Starch and sucrose metabolism; Amino sugar and nucleotide sugar metabolism; Streptomycin biosynthesis; Polyketide sugar unit biosynthesis; Acarbose and validamycin biosynthesis; Lipopolysaccharide biosynthesis; O-Antigen nucleotide sugar biosynthesis; Exopolysaccharide biosynthesis; Peptidoglycan biosynthesis; Teichoic acid biosynthesis; Glycerolipid metabolism; Inositol phosphate metabolism; Glycerophospholipid metabolism; Ether lipid metabolism; alpha-Linolenic acid metabolism; Pyruvate metabolism; Xylene degradation; Toluene degradation; Chloroalkane and chloroalkene degradation; Naphthalene degradation; Aminobenzoate degradation; Glyoxylate and dicarboxylate metabolism; Nitrotoluene degradation; Propanoate metabolism; Styrene degradation; Butanoate metabolism; C5-Branched dibasic acid metabolism; One carbon pool by folate; Methane metabolism; Carbon fixation by Calvin cycle; Other carbon fixation pathways; Thiamine metabolism; Riboflavin metabolism; Vitamin B6 metabolism; Nicotinate and nicotinamide metabolism; Pantothenate and CoA biosynthesis; Biotin metabolism; Lipoic acid metabolism; Folate biosynthesis; Atrazine degradation; Porphyrin metabolism; Terpenoid backbone biosynthesis; Limonene degradation; Pinene, camphor and geraniol degradation; Nitrogen metabolism; Sulfur metabolism; Caprolactam degradation; Degradation of flavonoids; Biosynthesis of various plant secondary metabolites; Biosynthesis of unsaturated fatty acids
